Pathway: Metabolic pathways - Idiomarina abyssalis (part 2 of 6)
KEGG pathway iab01100
Organism: Idiomarina abyssalis (Prokaryotes > Bacteria > other Gammaproteobacteria > Idiomarina)
The steps and any description are KEGG's general ones. This genome's genes are matched to them by orthology.
Only part of this genome's gene assignments is listed here.

## Histidine biosynthesis, PRPP => histidine (module M00026, complete in this genome)
(9) L-Histidinol <=> L-Histidinal. L-Histidinol + NAD+ <=> L-Histidinal + NADH + H+ (R03012, EC 1.1.1.23). Catalysed by histidinol dehydrogenase: hisD (K5X84_08650).
(10) L-Histidinal <=> L-Histidine. L-Histidinal + H2O + NAD+ <=> L-Histidine + NADH + H+ (R01163, EC 1.1.1.23). Catalysed by histidinol dehydrogenase: hisD.

## Lysine biosynthesis, succinyl-DAP pathway, aspartate => lysine (module M00016, complete in this genome)
(1) L-Aspartate <=> 4-Phospho-L-aspartate. ATP + L-Aspartate <=> ADP + 4-Phospho-L-aspartate (R00480, EC 2.7.2.4). Catalysed by aspartate kinase: lysC (K5X84_05485); bifunctional aspartokinase / homoserine dehydrogenase 2: K5X84_11735.
(2) 4-Phospho-L-aspartate <=> L-Aspartate 4-semialdehyde. L-Aspartate 4-semialdehyde + Orthophosphate + NADP+ <=> 4-Phospho-L-aspartate + NADPH + H+ (R02291, EC 1.2.1.11). Catalysed by aspartate-semialdehyde dehydrogenase: K5X84_04060.
(3) L-Aspartate 4-semialdehyde <=> (2S,4S)-4-Hydroxy-2,3,4,5-tetrahydrodipicolinate. L-Aspartate 4-semialdehyde + Pyruvate <=> (2S,4S)-4-Hydroxy-2,3,4,5-tetrahydrodipicolinate + H2O (R10147, EC 4.3.3.7). Catalysed by 4-hydroxy-tetrahydrodipicolinate synthase: dapA (K5X84_05380).
(4) (2S,4S)-4-Hydroxy-2,3,4,5-tetrahydrodipicolinate <=> 2,3,4,5-Tetrahydrodipicolinate. 2,3,4,5-Tetrahydrodipicolinate + NAD+ + H2O <=> (2S,4S)-4-Hydroxy-2,3,4,5-tetrahydrodipicolinate + NADH + H+ (R04198, EC 1.17.1.8). Catalysed by 4-hydroxy-tetrahydrodipicolinate reductase: dapB (K5X84_04265). Alternatively: 2,3,4,5-Tetrahydrodipicolinate + NADP+ + H2O <=> (2S,4S)-4-Hydroxy-2,3,4,5-tetrahydrodipicolinate + NADPH + H+ (R04199, EC 1.17.1.8). Catalysed by 4-hydroxy-tetrahydrodipicolinate reductase: dapB.
(5) 2,3,4,5-Tetrahydrodipicolinate <=> N-Succinyl-2-L-amino-6-oxoheptanedioate. Succinyl-CoA + 2,3,4,5-Tetrahydrodipicolinate + H2O <=> CoA + N-Succinyl-2-L-amino-6-oxoheptanedioate (R04365, EC 2.3.1.117). Catalysed by 2,3,4,5-tetrahydropyridine-2,6-dicarboxylate N-succinyltransferase: dapD (K5X84_07415).
(6) N-Succinyl-2-L-amino-6-oxoheptanedioate <=> N-Succinyl-LL-2,6-diaminoheptanedioate. N-Succinyl-LL-2,6-diaminoheptanedioate + 2-Oxoglutarate <=> N-Succinyl-2-L-amino-6-oxoheptanedioate + L-Glutamate (R04475, EC 2.6.1.17). Catalysed by acetylornithine/N-succinyldiaminopimelate aminotransferase: K5X84_11015.
(7) N-Succinyl-LL-2,6-diaminoheptanedioate <=> LL-2,6-Diaminoheptanedioate. N-Succinyl-LL-2,6-diaminoheptanedioate + H2O <=> Succinate + LL-2,6-Diaminoheptanedioate (R02734, EC 3.5.1.18). Catalysed by succinyl-diaminopimelate desuccinylase: dapE (K5X84_05405).
(8) LL-2,6-Diaminoheptanedioate <=> meso-2,6-Diaminoheptanedioate (R02735, EC 5.1.1.7). Catalysed by diaminopimelate epimerase: dapF (K5X84_12175).
(9) meso-2,6-Diaminoheptanedioate <=> L-Lysine. meso-2,6-Diaminoheptanedioate <=> L-Lysine + CO2 (R00451, EC 4.1.1.20). Catalysed by diaminopimelate decarboxylase: lysA (K5X84_12180).

## Riboflavin biosynthesis, plants and bacteria, GTP => riboflavin/FMN/FAD (module M00125, complete in this genome)
(1) GTP <=> 2,5-Diamino-6-(5-phospho-D-ribosylamino)pyrimidin-4(3H)-one. GTP + 4 H2O <=> Formate + 2,5-Diamino-6-(5-phospho-D-ribosylamino)pyrimidin-4(3H)-one + 2 Orthophosphate (R00425, EC 3.5.4.25). Catalysed by 3,4-dihydroxy 2-butanone 4-phosphate synthase / GTP cyclohydrolase II: ribB (K5X84_08825).
(2) 2,5-Diamino-6-(5-phospho-D-ribosylamino)pyrimidin-4(3H)-one <=> 5-Amino-6-(5'-phosphoribosylamino)uracil. 2,5-Diamino-6-(5-phospho-D-ribosylamino)pyrimidin-4(3H)-one + H2O <=> 5-Amino-6-(5'-phosphoribosylamino)uracil + Ammonia (R03459, EC 3.5.4.26). Catalysed by diaminohydroxyphosphoribosylaminopyrimidine deaminase / 5-amino-6-(5-phosphoribosylamino)uracil reductase: ribD (K5X84_08830).
(3) 5-Amino-6-(5'-phosphoribosylamino)uracil <=> 5-Amino-6-(5'-phospho-D-ribitylamino)uracil. 5-Amino-6-(5'-phospho-D-ribitylamino)uracil + NADP+ <=> 5-Amino-6-(5'-phosphoribosylamino)uracil + NADPH + H+ (R03458, EC 1.1.1.193). Catalysed by diaminohydroxyphosphoribosylaminopyrimidine deaminase / 5-amino-6-(5-phosphoribosylamino)uracil reductase: ribD.
(4) 5-Amino-6-(5'-phospho-D-ribitylamino)uracil <=> 5-Amino-6-(1-D-ribitylamino)uracil. 5-Amino-6-(5'-phospho-D-ribitylamino)uracil + H2O <=> 5-Amino-6-(1-D-ribitylamino)uracil + Orthophosphate (R07280, EC 3.1.3.104). Catalysed by FMN hydrolase / 5-amino-6-(5-phospho-D-ribitylamino)uracil phosphatase: K5X84_12160.
(5) New starting compound: D-Ribulose 5-phosphate <=> L-3,4-Dihydroxybutan-2-one 4-phosphate. D-Ribulose 5-phosphate <=> L-3,4-Dihydroxybutan-2-one 4-phosphate + Formate (R07281, EC 4.1.99.12). Catalysed by 3,4-dihydroxy 2-butanone 4-phosphate synthase / GTP cyclohydrolase II: ribB.
(6) 5-Amino-6-(1-D-ribitylamino)uracil + L-3,4-Dihydroxybutan-2-one 4-phosphate <=> 6,7-Dimethyl-8-(D-ribityl)lumazine. 5-Amino-6-(1-D-ribitylamino)uracil + L-3,4-Dihydroxybutan-2-one 4-phosphate <=> 6,7-Dimethyl-8-(D-ribityl)lumazine + 2 H2O + Orthophosphate (R04457, EC 2.5.1.78). Catalysed by 6,7-dimethyl-8-ribityllumazine synthase: ribE (K5X84_10080).
(7) 6,7-Dimethyl-8-(D-ribityl)lumazine <=> Riboflavin. 2 6,7-Dimethyl-8-(D-ribityl)lumazine <=> Riboflavin + 5-Amino-6-(1-D-ribitylamino)uracil (R00066, EC 2.5.1.9). Catalysed by riboflavin synthase: K5X84_05635.
(8) Riboflavin <=> FMN. ATP + Riboflavin <=> ADP + FMN (R00549, EC 2.7.1.26). Catalysed by riboflavin kinase / FMN adenylyltransferase: ribF (K5X84_03475).
(9) FMN <=> FAD. ATP + FMN <=> Diphosphate + FAD (R00161, EC 2.7.7.2). Catalysed by riboflavin kinase / FMN adenylyltransferase: ribF.

## Leucine degradation, leucine => acetoacetate + acetyl-CoA (module M00036, complete in this genome)
(1) L-Leucine <=> 4-Methyl-2-oxopentanoate. L-Leucine + 2-Oxoglutarate <=> 4-Methyl-2-oxopentanoate + L-Glutamate (R01090, EC 2.6.1.42). Catalysed by branched-chain amino acid aminotransferase: K5X84_04840.
(2) 4-Methyl-2-oxopentanoate + Enzyme N6-(lipoyl)lysine => [Dihydrolipoyllysine-residue (2-methylpropanoyl)transferase] S-(3-methylbutanoyl)dihydrolipoyllysine. 4-Methyl-2-oxopentanoate + Thiamin diphosphate <=> 3-Methyl-1-hydroxybutyl-ThPP + CO2 (R07601, EC 1.2.4.4). Catalysed by 2-oxoisovalerate dehydrogenase E1 component subunit alpha: K5X84_07810; 2-oxoisovalerate dehydrogenase E1 component subunit beta: K5X84_07805; 2-oxoisovalerate dehydrogenase E1 component: K5X84_00685. Then: 3-Methyl-1-hydroxybutyl-ThPP + Enzyme N6-(lipoyl)lysine <=> [Dihydrolipoyllysine-residue (2-methylpropanoyl)transferase] S-(3-methylbutanoyl)dihydrolipoyllysine + Thiamin diphosphate (R07602, EC 1.2.4.4). Catalysed by 2-oxoisovalerate dehydrogenase E1 component subunit alpha: K5X84_07810; 2-oxoisovalerate dehydrogenase E1 component subunit beta: K5X84_07805; 2-oxoisovalerate dehydrogenase E1 component: K5X84_00685.
(3) [Dihydrolipoyllysine-residue (2-methylpropanoyl)transferase] S-(3-methylbutanoyl)dihydrolipoyllysine <=> 3-Methylbutanoyl-CoA + Enzyme N6-(dihydrolipoyl)lysine. 3-Methylbutanoyl-CoA + Enzyme N6-(dihydrolipoyl)lysine <=> CoA + [Dihydrolipoyllysine-residue (2-methylpropanoyl)transferase] S-(3-methylbutanoyl)dihydrolipoyllysine (R04097, EC 2.3.1.168). Catalysed by 2-oxoisovalerate dehydrogenase E2 component (dihydrolipoyl transacylase): K5X84_07800.
(4) Enzyme N6-(dihydrolipoyl)lysine <=> Enzyme N6-(lipoyl)lysine. Reaction R07618 (lpdA), as in step 6 of module M00009.
(5) From the product of step 3: 3-Methylbutanoyl-CoA <=> 3-Methylcrotonyl-CoA. 3-Methylbutanoyl-CoA + FAD <=> 3-Methylcrotonyl-CoA + FADH2 (R04095, EC 1.3.8.4, 1.3.8.7). Catalysed by acyl-CoA dehydrogenase: K5X84_05245; isovaleryl-CoA dehydrogenase: K5X84_07555.
(6) 3-Methylcrotonyl-CoA <=> 3-Methylglutaconyl-CoA. ATP + 3-Methylcrotonyl-CoA + HCO3- <=> ADP + Orthophosphate + 3-Methylglutaconyl-CoA (R04138, EC 6.4.1.4). Catalysed by 3-methylcrotonyl-CoA carboxylase alpha subunit: K5X84_07570; 3-methylcrotonyl-CoA carboxylase beta subunit: K5X84_07560.
(7) 3-Methylglutaconyl-CoA <=> (S)-3-Hydroxy-3-methylglutaryl-CoA. (S)-3-Hydroxy-3-methylglutaryl-CoA <=> 3-Methylglutaconyl-CoA + H2O (R02085, EC 4.2.1.18). Catalysed by methylglutaconyl-CoA hydratase: K5X84_07565.
(8) (S)-3-Hydroxy-3-methylglutaryl-CoA <=> Acetoacetate. (S)-3-Hydroxy-3-methylglutaryl-CoA <=> Acetyl-CoA + Acetoacetate (R01360, EC 4.1.3.4). Catalysed by hydroxymethylglutaryl-CoA lyase: K5X84_07575.

## Ubiquinone biosynthesis, prokaryotes, chorismate (+ polyprenyl-PP) => ubiquinol (module M00117, complete in this genome)
(1) Chorismate <=> 4-Hydroxybenzoate. 4-Hydroxybenzoate + Pyruvate <=> Chorismate (R01302, EC 4.1.3.40). Catalysed by chorismate lyase: K5X84_01240.
(2) 4-Hydroxybenzoate + all-trans-Polyprenyl diphosphate <=> 4-Hydroxy-3-polyprenylbenzoate. all-trans-Polyprenyl diphosphate + 4-Hydroxybenzoate <=> 4-Hydroxy-3-polyprenylbenzoate + Diphosphate (R05000, EC 2.5.1.39). Catalysed by 4-hydroxybenzoate polyprenyltransferase: ubiA (K5X84_01235).
(3) 4-Hydroxy-3-polyprenylbenzoate <=> 2-Polyprenylphenol. 2-Polyprenylphenol + CO2 <=> 4-Hydroxy-3-polyprenylbenzoate (R04985, EC 4.1.1.98). Catalysed by 4-hydroxy-3-polyprenylbenzoate decarboxylase: ubiD (K5X84_11210); flavin prenyltransferase: K5X84_10685.
(4) 2-Polyprenylphenol <=> 2-Polyprenyl-6-hydroxyphenol. 2-Polyprenylphenol + NADPH + H+ + Oxygen <=> 2-Polyprenyl-6-hydroxyphenol + NADP+ + H2O (R08768, EC 1.14.13.240). Catalysed by 2-polyprenylphenol 6-hydroxylase: K5X84_09845.
(5) 2-Polyprenyl-6-hydroxyphenol <=> 2-Polyprenyl-6-methoxyphenol. 2-Polyprenyl-6-hydroxyphenol + S-Adenosyl-L-methionine <=> 2-Polyprenyl-6-methoxyphenol + S-Adenosyl-L-homocysteine (R08769, EC 2.1.1.222). Catalysed by 2-polyprenyl-6-hydroxyphenyl methylase / 3-demethylubiquinone-9 3-methyltransferase: ubiG (K5X84_05905).
(6) 2-Polyprenyl-6-methoxyphenol <=> 2-Methoxy-6-all-trans-polyprenyl-1,4-benzoquinol. 2-Polyprenyl-6-methoxyphenol + Oxygen <=> 2-Methoxy-6-all-trans-polyprenyl-1,4-benzoquinol + H2O (R12658, EC 1.14.13.-). Catalysed by 2-octaprenyl-6-methoxyphenol hydroxylase: ubiH (K5X84_09850).
(7) 2-Methoxy-6-all-trans-polyprenyl-1,4-benzoquinol <=> 5-Methoxy-2-methyl-3-(all-trans-polyprenyl)benzene-1,4-diol. S-Adenosyl-L-methionine + 2-Methoxy-6-all-trans-polyprenyl-1,4-benzoquinol <=> S-Adenosyl-L-homocysteine + 5-Methoxy-2-methyl-3-(all-trans-polyprenyl)benzene-1,4-diol (R09737, EC 2.1.1.201). Catalysed by demethylmenaquinone methyltransferase / 2-methoxy-6-polyprenyl-1,4-benzoquinol methylase: ubiE (K5X84_11275).
(8) 5-Methoxy-2-methyl-3-(all-trans-polyprenyl)benzene-1,4-diol <=> 3-Demethylubiquinol. 5-Methoxy-2-methyl-3-(all-trans-polyprenyl)benzene-1,4-diol + Reduced acceptor + Oxygen <=> 3-Demethylubiquinol + Acceptor + H2O (R12067, EC 1.14.99.60). Catalysed by 3-demethoxyubiquinol 3-hydroxylase: K5X84_04490.
(9) 3-Demethylubiquinol <=> Ubiquinol. S-Adenosyl-L-methionine + 3-Demethylubiquinol <=> S-Adenosyl-L-homocysteine + Ubiquinol (R12657, EC 2.1.1.64). Catalysed by 2-polyprenyl-6-hydroxyphenyl methylase / 3-demethylubiquinone-9 3-methyltransferase: ubiG.

## Methylcitrate cycle (module M00982, complete in this genome)
(1) Oxaloacetate + Propanoyl-CoA <=> 2-Methylcitrate. 2-Methylcitrate + CoA <=> Propanoyl-CoA + Oxaloacetate + H2O (R00931, EC 2.3.3.5). Catalysed by 2-methylcitrate synthase: prpC.
(2) 2-Methylcitrate <=> 2-Methyl-trans-aconitate. 2-Methylcitrate <=> 2-Methyl-trans-aconitate + H2O (R11263, EC 4.2.1.117). Catalysed by 2-methylcitrate dehydratase (2-methyl-trans-aconitate forming): acnD (K5X84_05555).
(3) 2-Methyl-trans-aconitate <=> (Z)-But-2-ene-1,2,3-tricarboxylate (R11264, EC 5.3.3.-). Catalysed by 2-methylaconitate isomerase: prpF (K5X84_05560).
- Alternative to steps 2-3: 2-Methylcitrate <=> (Z)-But-2-ene-1,2,3-tricarboxylate. 2-Methylcitrate <=> (Z)-But-2-ene-1,2,3-tricarboxylate + H2O (R04424, EC 4.2.1.79). Catalysed by 2-methylcitrate dehydratase: K5X84_06050.
(4) (Z)-But-2-ene-1,2,3-tricarboxylate <=> (2S,3R)-3-Hydroxybutane-1,2,3-tricarboxylate. (2S,3R)-3-Hydroxybutane-1,2,3-tricarboxylate <=> (Z)-But-2-ene-1,2,3-tricarboxylate + H2O (R04425, EC 4.2.1.99). Catalysed by aconitate hydratase 2 / 2-methylisocitrate dehydratase: acnB; aconitate hydratase A / 2-methylisocitrate dehydratase: acnA.
(5) (2S,3R)-3-Hydroxybutane-1,2,3-tricarboxylate <=> Succinate. (2S,3R)-3-Hydroxybutane-1,2,3-tricarboxylate <=> Pyruvate + Succinate (R00409, EC 4.1.3.30). Catalysed by isocitrate/methylisocitrate lyase: aceA (K5X84_02795); methylisocitrate lyase: prpB (K5X84_05545).
(6) Succinate <=> Fumarate. Reaction R02164 (sdhA, K5X84_05105, sdhC, sdhD), as in step 8 of module M00009.
(7) Fumarate <=> (S)-Malate. Reaction R01082 (K5X84_07945, K5X84_04525), as in step 9 of module M00009.
(8) (S)-Malate <=> Oxaloacetate. Reaction R00342 (mdh), as in step 10 of module M00009.

## Thiamine biosynthesis, prokaryotes, AIR (+ DXP/tyrosine) => TMP/TPP (module M00127, complete in this genome)
(1) Sulfur-carrier protein <=> Adenylyl-[sulfur-carrier protein]. Sulfur-carrier protein + ATP <=> Adenylyl-[sulfur-carrier protein] + Diphosphate (R07459, EC 2.7.7.73). Catalysed by sulfur carrier protein ThiS adenylyltransferase: K5X84_07080.
(2) Adenylyl-[sulfur-carrier protein] <=> Thiocarboxy-[sulfur-carrier protein]. [Enzyme]-S-sulfanylcysteine + Adenylyl-[sulfur-carrier protein] + Reduced acceptor <=> AMP + Thiocarboxy-[sulfur-carrier protein] + [Enzyme]-cysteine + Acceptor (R07461, EC 2.8.1.4). Catalysed by tRNA uracil 4-sulfurtransferase: thiI (K5X84_10035).
(3) New starting compound: L-Tyrosine <=> Iminoglycine. L-Tyrosine + S-Adenosyl-L-methionine + Reduced acceptor <=> Iminoglycine + 4-Cresol + 5'-Deoxyadenosine + L-Methionine + Acceptor (R10246, EC 4.1.99.19). Catalysed by 2-iminoacetate synthase: thiH (K5X84_07095).
(4) 1-Deoxy-D-xylulose 5-phosphate + Iminoglycine + Thiocarboxy-[sulfur-carrier protein] <=> 2-[(2R,5Z)-2-Carboxy-4-methylthiazol-5(2H)-ylidene]ethyl phosphate. 1-Deoxy-D-xylulose 5-phosphate + Iminoglycine + Thiocarboxy-[sulfur-carrier protein] <=> 2-[(2R,5Z)-2-Carboxy-4-methylthiazol-5(2H)-ylidene]ethyl phosphate + Sulfur-carrier protein + 2 H2O (R10247, EC 2.8.1.10). Catalysed by thiazole synthase: K5X84_07090.
(5) 2-[(2R,5Z)-2-Carboxy-4-methylthiazol-5(2H)-ylidene]ethyl phosphate <=> 2-(2-Carboxy-4-methylthiazol-5-yl)ethyl phosphate. Reaction R09977.
(6) New starting compound: Aminoimidazole ribotide <=> 4-Amino-2-methyl-5-(phosphooxymethyl)pyrimidine. Aminoimidazole ribotide + S-Adenosyl-L-methionine <=> 4-Amino-2-methyl-5-(phosphooxymethyl)pyrimidine + 5'-Deoxyadenosine + L-Methionine + Formate + CO (R03472, EC 4.1.99.17). Catalysed by phosphomethylpyrimidine synthase: thiC (K5X84_07070).
(7) 4-Amino-2-methyl-5-(phosphooxymethyl)pyrimidine <=> 4-Amino-5-hydroxymethyl-2-methylpyrimidine diphosphate. ATP + 4-Amino-2-methyl-5-(phosphooxymethyl)pyrimidine <=> ADP + 4-Amino-5-hydroxymethyl-2-methylpyrimidine diphosphate (R04509, EC 2.7.4.7). Catalysed by hydroxymethylpyrimidine kinase / phosphomethylpyrimidine kinase / thiamine-phosphate diphosphorylase: thiE (K5X84_07075).
(8) 4-Amino-5-hydroxymethyl-2-methylpyrimidine diphosphate + 2-(2-Carboxy-4-methylthiazol-5-yl)ethyl phosphate <=> Thiamin monophosphate. 4-Amino-5-hydroxymethyl-2-methylpyrimidine diphosphate + 2-(2-Carboxy-4-methylthiazol-5-yl)ethyl phosphate <=> Thiamin monophosphate + Diphosphate + CO2 (R10712, EC 2.5.1.3). Catalysed by hydroxymethylpyrimidine kinase / phosphomethylpyrimidine kinase / thiamine-phosphate diphosphorylase: thiE.
(9) Thiamin monophosphate <=> Thiamin diphosphate. ATP + Thiamin monophosphate <=> ADP + Thiamin diphosphate (R00617, EC 2.7.4.16). Catalysed by thiamine-monophosphate kinase: thiL (K5X84_10070).

## Deoxyribonucleotide biosynthesis, ADP/GDP/CDP/UDP => dATP/dGTP/dCTP/dUTP (module M00053, complete in this genome)
(1) ADP <=> dADP. dADP + Thioredoxin disulfide + H2O <=> Thioredoxin + ADP (R02017, EC 1.17.4.1). Catalysed by ribonucleoside-diphosphate reductase alpha chain: nrdA (K5X84_05895); ribonucleoside-diphosphate reductase beta chain: nrdB (K5X84_05890).
(2) dADP <=> dATP. ATP + dADP <=> ADP + dATP (R01137, EC 2.7.4.6). Catalysed by nucleoside-diphosphate kinase: ndk (K5X84_09695).
(3) New starting compound: GDP <=> dGDP. dGDP + Thioredoxin disulfide + H2O <=> GDP + Thioredoxin (R02019, EC 1.17.4.1). Catalysed by ribonucleoside-diphosphate reductase alpha chain: nrdA; ribonucleoside-diphosphate reductase beta chain: nrdB.
(4) dGDP <=> dGTP. ATP + dGDP <=> ADP + dGTP (R01857, EC 2.7.4.6). Catalysed by nucleoside-diphosphate kinase: ndk.
(5) New starting compound: CDP <=> dCDP. dCDP + Thioredoxin disulfide + H2O <=> Thioredoxin + CDP (R02024, EC 1.17.4.1). Catalysed by ribonucleoside-diphosphate reductase alpha chain: nrdA; ribonucleoside-diphosphate reductase beta chain: nrdB.
(6) dCDP <=> dCTP. ATP + dCDP <=> ADP + dCTP (R02326, EC 2.7.4.6). Catalysed by nucleoside-diphosphate kinase: ndk.
(7) New starting compound: UDP <=> dUDP. dUDP + Thioredoxin disulfide + H2O <=> Thioredoxin + UDP (R02018, EC 1.17.4.1). Catalysed by ribonucleoside-diphosphate reductase alpha chain: nrdA; ribonucleoside-diphosphate reductase beta chain: nrdB.
(8) dUDP <=> dUTP. ATP + dUDP <=> ADP + dUTP (R02331, EC 2.7.4.6). Catalysed by nucleoside-diphosphate kinase: ndk.

## Gluconeogenesis, oxaloacetate => fructose-6P (module M00003, complete in this genome)
(1) Oxaloacetate <=> Phosphoenolpyruvate. ATP + Oxaloacetate <=> ADP + Phosphoenolpyruvate + CO2 (R00341, EC 4.1.1.49). Catalysed by phosphoenolpyruvate carboxykinase (ATP): pckA (K5X84_01280).
(2) Phosphoenolpyruvate <=> 2-Phospho-D-glycerate. 2-Phospho-D-glycerate <=> Phosphoenolpyruvate + H2O (R00658, EC 4.2.1.11). Catalysed by enolase 1/2/3: eno (K5X84_07105).
(3) 2-Phospho-D-glycerate <=> 3-Phospho-D-glycerate (R01518, EC 5.4.2.12). Catalysed by 2,3-bisphosphoglycerate-independent phosphoglycerate mutase: gpmI (K5X84_01075).
(4) 3-Phospho-D-glycerate <=> 3-Phospho-D-glyceroyl phosphate. ATP + 3-Phospho-D-glycerate <=> ADP + 3-Phospho-D-glyceroyl phosphate (R01512, EC 2.7.2.3). Catalysed by phosphoglycerate kinase: K5X84_10445.
(5) 3-Phospho-D-glyceroyl phosphate <=> D-Glyceraldehyde 3-phosphate. D-Glyceraldehyde 3-phosphate + Orthophosphate + NAD+ <=> 3-Phospho-D-glyceroyl phosphate + NADH + H+ (R01061, EC 1.2.1.12). Catalysed by glyceraldehyde 3-phosphate dehydrogenase (phosphorylating): K5X84_06375.
(6) D-Glyceraldehyde 3-phosphate <=> Glycerone phosphate (R01015, EC 5.3.1.1). Catalysed by triosephosphate isomerase (TIM): tpiA (K5X84_04315).
(7) Glycerone phosphate + D-Glyceraldehyde 3-phosphate <=> D-Fructose 1,6-bisphosphate. D-Fructose 1,6-bisphosphate <=> Glycerone phosphate + D-Glyceraldehyde 3-phosphate (R01068, EC 4.1.2.13). Catalysed by fructose-bisphosphate aldolase, class II: fba (K5X84_10440).
(8) D-Fructose 1,6-bisphosphate <=> D-Fructose 6-phosphate. D-Fructose 1,6-bisphosphate + H2O <=> D-Fructose 6-phosphate + Orthophosphate (R00762, EC 3.1.3.11). Catalysed by fructose-1,6-bisphosphatase I: K5X84_10695.

## Shikimate pathway, phosphoenolpyruvate + erythrose-4P => chorismate (module M00022, complete in this genome)
(1) Phosphoenolpyruvate + D-Erythrose 4-phosphate <=> 2-Dehydro-3-deoxy-D-arabino-heptonate 7-phosphate. Phosphoenolpyruvate + D-Erythrose 4-phosphate + H2O <=> 2-Dehydro-3-deoxy-D-arabino-heptonate 7-phosphate + Orthophosphate (R01826, EC 2.5.1.54). Catalysed by 3-deoxy-7-phosphoheptulonate synthase: K5X84_06115.
(2) 2-Dehydro-3-deoxy-D-arabino-heptonate 7-phosphate <=> 3-Dehydroquinate. 2-Dehydro-3-deoxy-D-arabino-heptonate 7-phosphate <=> 3-Dehydroquinate + Orthophosphate (R03083, EC 4.2.3.4). Catalysed by 3-dehydroquinate synthase: aroB (K5X84_11770).
(3) 3-Dehydroquinate <=> 3-Dehydroshikimate. 3-Dehydroquinate <=> 3-Dehydroshikimate + H2O (R03084, EC 4.2.1.10). Catalysed by 3-dehydroquinate dehydratase II: aroQ (K5X84_10830).
(4) 3-Dehydroshikimate <=> Shikimate. Shikimate + NADP+ <=> 3-Dehydroshikimate + NADPH + H+ (R02413, EC 1.1.1.25). Catalysed by shikimate dehydrogenase: aroE (K5X84_00120).
(5) Shikimate <=> Shikimate 3-phosphate. ATP + Shikimate <=> ADP + Shikimate 3-phosphate (R02412, EC 2.7.1.71). Catalysed by shikimate kinase: aroK (K5X84_11765).
(6) Shikimate 3-phosphate <=> 5-O-(1-Carboxyvinyl)-3-phosphoshikimate. Phosphoenolpyruvate + Shikimate 3-phosphate <=> Orthophosphate + 5-O-(1-Carboxyvinyl)-3-phosphoshikimate (R03460, EC 2.5.1.19). Catalysed by 3-phosphoshikimate 1-carboxyvinyltransferase: aroA (K5X84_05925).
(7) 5-O-(1-Carboxyvinyl)-3-phosphoshikimate <=> Chorismate. 5-O-(1-Carboxyvinyl)-3-phosphoshikimate <=> Chorismate + Orthophosphate (R01714, EC 4.2.3.5). Catalysed by chorismate synthase: aroC (K5X84_07655).

## UDP-MurNAc biosynthesis, Fru-6P => UDP-MurNAc (module M00995, complete in this genome)
(1) D-Fructose 6-phosphate <=> D-Glucosamine 6-phosphate. L-Glutamine + D-Fructose 6-phosphate <=> L-Glutamate + D-Glucosamine 6-phosphate (R00768, EC 2.6.1.16). Catalysed by glutamine---fructose-6-phosphate transaminase (isomerizing): glmS (K5X84_12400).
(2) D-Glucosamine 6-phosphate <=> alpha-D-Glucosamine 1-phosphate. alpha-D-Glucosamine 1-phosphate <=> D-Glucosamine 6-phosphate (R02060, EC 5.4.2.10). Catalysed by phosphoglucosamine mutase: glmM (K5X84_04310).
(3) alpha-D-Glucosamine 1-phosphate <=> N-Acetyl-alpha-D-glucosamine 1-phosphate. Acetyl-CoA + alpha-D-Glucosamine 1-phosphate <=> CoA + N-Acetyl-alpha-D-glucosamine 1-phosphate (R05332, EC 2.3.1.157). Catalysed by bifunctional UDP-N-acetylglucosamine pyrophosphorylase / glucosamine-1-phosphate N-acetyltransferase: glmU (K5X84_12405).
(4) N-Acetyl-alpha-D-glucosamine 1-phosphate <=> UDP-N-acetyl-alpha-D-glucosamine. UTP + N-Acetyl-alpha-D-glucosamine 1-phosphate <=> Diphosphate + UDP-N-acetyl-alpha-D-glucosamine (R00416, EC 2.7.7.23). Catalysed by bifunctional UDP-N-acetylglucosamine pyrophosphorylase / glucosamine-1-phosphate N-acetyltransferase: glmU.
(5) UDP-N-acetyl-alpha-D-glucosamine <=> UDP-N-acetyl-3-(1-carboxyvinyl)-D-glucosamine. Phosphoenolpyruvate + UDP-N-acetyl-alpha-D-glucosamine <=> UDP-N-acetyl-3-(1-carboxyvinyl)-D-glucosamine + Orthophosphate (R00660, EC 2.5.1.7). Catalysed by UDP-N-acetylglucosamine 1-carboxyvinyltransferase: murA (K5X84_01895).
(6) UDP-N-acetyl-3-(1-carboxyvinyl)-D-glucosamine <=> UDP-N-acetylmuramate. UDP-N-acetylmuramate + NAD+ <=> UDP-N-acetyl-3-(1-carboxyvinyl)-D-glucosamine + NADH + H+ (R03191, EC 1.3.1.98). Catalysed by UDP-N-acetylmuramate dehydrogenase: murB (K5X84_09530). Alternatively: UDP-N-acetylmuramate + NADP+ <=> UDP-N-acetyl-3-(1-carboxyvinyl)-D-glucosamine + NADPH + H+ (R03192, EC 1.3.1.98). Catalysed by UDP-N-acetylmuramate dehydrogenase: murB.

## Tryptophan biosynthesis, chorismate => tryptophan (module M00023, complete in this genome)
(1) Chorismate <=> Anthranilate. Chorismate + Ammonia <=> Anthranilate + Pyruvate + H2O (R00985, EC 4.1.3.27). Catalysed by anthranilate synthase component I: K5X84_08190; anthranilate synthase component II: K5X84_08195. Alternatively: Chorismate + L-Glutamine <=> Anthranilate + Pyruvate + L-Glutamate (R00986, EC 4.1.3.27). Catalysed by anthranilate synthase component I: K5X84_08190; anthranilate synthase component II: K5X84_08195.
(2) Anthranilate <=> N-(5-Phospho-D-ribosyl)anthranilate. N-(5-Phospho-D-ribosyl)anthranilate + Diphosphate <=> Anthranilate + 5-Phospho-alpha-D-ribose 1-diphosphate (R01073, EC 2.4.2.18). Catalysed by anthranilate phosphoribosyltransferase: trpD (K5X84_08200).
(3) N-(5-Phospho-D-ribosyl)anthranilate <=> 1-(2-Carboxyphenylamino)-1-deoxy-D-ribulose 5-phosphate (R03509, EC 5.3.1.24). Catalysed by indole-3-glycerol phosphate synthase / phosphoribosylanthranilate isomerase: trpCF (K5X84_08205).
(4) 1-(2-Carboxyphenylamino)-1-deoxy-D-ribulose 5-phosphate <=> Indoleglycerol phosphate. 1-(2-Carboxyphenylamino)-1-deoxy-D-ribulose 5-phosphate <=> Indoleglycerol phosphate + CO2 + H2O (R03508, EC 4.1.1.48). Catalysed by indole-3-glycerol phosphate synthase / phosphoribosylanthranilate isomerase: trpCF.
(5) Indoleglycerol phosphate <=> L-Tryptophan. L-Serine + Indoleglycerol phosphate <=> L-Tryptophan + D-Glyceraldehyde 3-phosphate + H2O (R02722, EC 4.2.1.20). Catalysed by tryptophan synthase alpha chain: trpA (K5X84_08215); tryptophan synthase beta chain: trpB (K5X84_08210).

## Glyoxylate cycle (module M00012, complete in this genome)
(1) Acetyl-CoA + Oxaloacetate <=> Citrate. Reaction R00351 (gltA, prpC), as in step 1 of module M00009.
(2) Citrate <=> cis-Aconitate. Reaction R01325 (acnA, acnB), as in step 2 of module M00009.
(3) cis-Aconitate <=> Isocitrate. Reaction R01900 (acnA, acnB), as in step 2 of module M00009.
(4) Isocitrate <=> Glyoxylate. Isocitrate <=> Succinate + Glyoxylate (R00479, EC 4.1.3.1). Catalysed by isocitrate/methylisocitrate lyase: aceA.
(5) Acetyl-CoA + Glyoxylate <=> (S)-Malate. (S)-Malate + CoA <=> Acetyl-CoA + H2O + Glyoxylate (R00472, EC 2.3.3.9). Catalysed by malate synthase: aceB (K5X84_02800).
(6) (S)-Malate <=> Oxaloacetate. Reaction R00342 (mdh), as in step 10 of module M00009.

## Pyrimidine deoxyribonucleotide biosynthesis, UDP => dTTP (module M00938, complete in this genome)
(1) UDP <=> dUDP. Reaction R02018 (nrdA, nrdB), as in step 7 of module M00053.
(2) dUDP <=> dUTP. Reaction R02331 (ndk), as in step 8 of module M00053.
(3) dUTP <=> dUMP. dUTP + H2O <=> dUMP + Diphosphate (R02100, EC 3.6.1.23). Catalysed by dUTP diphosphatase: dut (K5X84_01100).
(4) dUMP <=> dTMP. dUMP + 5,10-Methylenetetrahydrofolate <=> Dihydrofolate + dTMP (R02101, EC 2.1.1.45). Catalysed by thymidylate synthase: K5X84_02390.
(5) dTMP <=> dTDP. ATP + dTMP <=> ADP + dTDP (R02094, EC 2.7.4.9). Catalysed by dTMP kinase: tmk (K5X84_06030).
(6) dTDP <=> dTTP. ATP + dTDP <=> ADP + dTTP (R02093, EC 2.7.4.6). Catalysed by nucleoside-diphosphate kinase: ndk.

## Ornithine biosynthesis, glutamate => ornithine (module M00028, complete in this genome)
(1) L-Glutamate <=> N-Acetyl-L-glutamate. Acetyl-CoA + L-Glutamate <=> CoA + N-Acetyl-L-glutamate (R00259, EC 2.3.1.1). Catalysed by argininosuccinate lyase / amino-acid N-acetyltransferase: argH (K5X84_02835).
(2) N-Acetyl-L-glutamate <=> N-Acetyl-L-glutamate 5-phosphate. ATP + N-Acetyl-L-glutamate <=> ADP + N-Acetyl-L-glutamate 5-phosphate (R02649, EC 2.7.2.8). Catalysed by acetylglutamate kinase: argB (K5X84_02820).
(3) N-Acetyl-L-glutamate 5-phosphate <=> N-Acetyl-L-glutamate 5-semialdehyde. N-Acetyl-L-glutamate 5-semialdehyde + Orthophosphate + NADP+ <=> N-Acetyl-L-glutamate 5-phosphate + NADPH + H+ (R03443, EC 1.2.1.38). Catalysed by N-acetyl-gamma-glutamyl-phosphate reductase: argC (K5X84_02815).
(4) N-Acetyl-L-glutamate 5-semialdehyde <=> N-Acetylornithine. N-Acetylornithine + 2-Oxoglutarate <=> N-Acetyl-L-glutamate 5-semialdehyde + L-Glutamate (R02283, EC 2.6.1.11). Catalysed by acetylornithine/N-succinyldiaminopimelate aminotransferase: K5X84_11015.
(5) N-Acetylornithine <=> L-Ornithine. N-Acetylornithine + H2O <=> Acetate + L-Ornithine (R00669, EC 3.5.1.16). Catalysed by acetylornithine deacetylase: argE (K5X84_02810).

## Guanine ribonucleotide biosynthesis, IMP => GDP,GTP (module M00050, complete in this genome)
(1) IMP <=> Xanthosine 5'-phosphate. IMP + NAD+ + H2O <=> Xanthosine 5'-phosphate + NADH + H+ (R01130, EC 1.1.1.205). Catalysed by IMP dehydrogenase: guaB (K5X84_02650).
(2) Xanthosine 5'-phosphate <=> GMP. ATP + Xanthosine 5'-phosphate + Ammonia <=> AMP + Diphosphate + GMP (R01230, EC 6.3.5.2). Catalysed by GMP synthase (glutamine-hydrolysing): guaA (K5X84_02655). Alternatively: ATP + Xanthosine 5'-phosphate + L-Glutamine + H2O <=> AMP + Diphosphate + GMP + L-Glutamate (R01231, EC 6.3.5.2). Catalysed by GMP synthase (glutamine-hydrolysing): guaA.
(3) GMP <=> GDP. ATP + GMP <=> ADP + GDP (R00332, EC 2.7.4.8). Catalysed by guanylate kinase: gmk (K5X84_11320).
(4) GDP <=> GTP. ATP + GDP <=> ADP + GTP (R00330, EC 2.7.4.6). Catalysed by nucleoside-diphosphate kinase: ndk.

## Pyrimidine ribonucleotide biosynthesis, UMP => UDP/UTP,CDP/CTP (module M00052, complete in this genome)
(1) UMP <=> UDP. ATP + UMP <=> ADP + UDP (R00158, EC 2.7.4.22). Catalysed by uridylate kinase: pyrH (K5X84_07390).
(2) UDP <=> UTP. ATP + UDP <=> ADP + UTP (R00156, EC 2.7.4.6). Catalysed by nucleoside-diphosphate kinase: ndk.
(3) UTP <=> CTP. ATP + UTP + Ammonia <=> ADP + Orthophosphate + CTP (R00571, EC 6.3.4.2). Catalysed by CTP synthase: K5X84_07110. Alternatively: ATP + UTP + L-Glutamine + H2O <=> ADP + Orthophosphate + CTP + L-Glutamate (R00573, EC 6.3.4.2). Catalysed by CTP synthase: K5X84_07110.
(4) CTP <=> CDP. ATP + CDP <=> ADP + CTP (R00570, EC 2.7.4.6). Catalysed by nucleoside-diphosphate kinase: ndk.

## NAD biosynthesis, aspartate => quinolinate => NAD (module M00115, complete in this genome)
(1) L-Aspartate <=> Iminoaspartate. L-Aspartate + Oxygen <=> Iminoaspartate + Hydrogen peroxide (R00481, EC 1.4.3.16). Catalysed by L-aspartate oxidase: nadB (K5X84_07255).
(2) Iminoaspartate <=> Quinolinate. Quinolinate + 2 H2O + Orthophosphate <=> Iminoaspartate + Glycerone phosphate (R04292, EC 2.5.1.72). Catalysed by quinolinate synthase: nadA (K5X84_03745).
(3) Quinolinate <=> Nicotinate D-ribonucleotide. Nicotinate D-ribonucleotide + Diphosphate + CO2 <=> Quinolinate + 5-Phospho-alpha-D-ribose 1-diphosphate (R03348, EC 2.4.2.19). Catalysed by nicotinate-nucleotide pyrophosphorylase (carboxylating): nadC (K5X84_02125).
(4) Nicotinate D-ribonucleotide <=> Deamino-NAD+. ATP + Nicotinate D-ribonucleotide <=> Diphosphate + Deamino-NAD+ (R03005, EC 2.7.7.18). Catalysed by nicotinate-nucleotide adenylyltransferase: nadD (K5X84_04435).
(5) Deamino-NAD+ <=> NAD+. ATP + Deamino-NAD+ + L-Glutamine + H2O <=> AMP + Diphosphate + NAD+ + L-Glutamate (R00257, EC 6.3.5.1). Catalysed by NAD+ synthase (glutamine-hydrolysing): K5X84_03075.

## Coenzyme A biosynthesis, pantothenate => CoA (module M00120, complete in this genome)
(1) Pantothenate <=> D-4'-Phosphopantothenate. ATP + Pantothenate <=> ADP + D-4'-Phosphopantothenate (R03018, EC 2.7.1.33). Catalysed by type III pantothenate kinase: K5X84_09520.
(2) D-4'-Phosphopantothenate <=> (R)-4'-Phosphopantothenoyl-L-cysteine. CTP + D-4'-Phosphopantothenate + L-Cysteine <=> CMP + Diphosphate + (R)-4'-Phosphopantothenoyl-L-cysteine (R04231, EC 6.3.2.5). Catalysed by phosphopantothenoylcysteine decarboxylase / phosphopantothenate---cysteine ligase: coaBC (K5X84_01105).
(3) (R)-4'-Phosphopantothenoyl-L-cysteine <=> Pantetheine 4'-phosphate. (R)-4'-Phosphopantothenoyl-L-cysteine <=> Pantetheine 4'-phosphate + CO2 (R03269, EC 4.1.1.36). Catalysed by phosphopantothenoylcysteine decarboxylase / phosphopantothenate---cysteine ligase: coaBC.
(4) Pantetheine 4'-phosphate <=> Dephospho-CoA. ATP + Pantetheine 4'-phosphate <=> Diphosphate + Dephospho-CoA (R03035, EC 2.7.7.3). Catalysed by pantetheine-phosphate adenylyltransferase: coaD (K5X84_01270).
(5) Dephospho-CoA <=> CoA. ATP + Dephospho-CoA <=> ADP + CoA (R00130, EC 2.7.1.24). Catalysed by dephospho-CoA kinase: coaE (K5X84_02100).

## Biotin biosynthesis, pimeloyl-ACP/CoA => biotin (module M00123, complete in this genome)
(1) Pimeloyl-[acyl-carrier protein] <=> 8-Amino-7-oxononanoate. Pimeloyl-[acyl-carrier protein] + L-Alanine <=> 8-Amino-7-oxononanoate + Acyl-carrier protein + CO2 (R10124, EC 2.3.1.47). Catalysed by 8-amino-7-oxononanoate synthase: K5X84_06095.
(2) New starting compound: Pimeloyl-CoA <=> 8-Amino-7-oxononanoate. Pimeloyl-CoA + L-Alanine <=> 8-Amino-7-oxononanoate + CoA + CO2 (R03210, EC 2.3.1.47). Catalysed by 8-amino-7-oxononanoate synthase: K5X84_06095.
(3) 8-Amino-7-oxononanoate <=> 7,8-Diaminononanoate. S-Adenosyl-L-methionine + 8-Amino-7-oxononanoate <=> S-Adenosyl-4-methylthio-2-oxobutanoate + 7,8-Diaminononanoate (R03231, EC 2.6.1.62). Catalysed by adenosylmethionine---8-amino-7-oxononanoate aminotransferase: bioA (K5X84_06085).
(4) 7,8-Diaminononanoate <=> Dethiobiotin. ATP + 7,8-Diaminononanoate + CO2 <=> ADP + Orthophosphate + Dethiobiotin (R03182, EC 6.3.3.3). Catalysed by dethiobiotin synthetase: bioD (K5X84_06105).
(5) Dethiobiotin <=> Biotin. Dethiobiotin + Sulfur donor + 2 S-Adenosyl-L-methionine + 2 e- + 2 H+ <=> Biotin + 2 L-Methionine + 2 5'-Deoxyadenosine (R01078, EC 2.8.1.6). Catalysed by biotin synthase: bioB (K5X84_06090).

## Molybdenum cofactor biosynthesis, GTP => molybdenum cofactor (module M00880, complete in this genome)
(1) GTP <=> (8S)-3',8-Cyclo-7,8-dihydroguanosine 5'-triphosphate. GTP + S-Adenosyl-L-methionine + Reduced acceptor <=> (8S)-3',8-Cyclo-7,8-dihydroguanosine 5'-triphosphate + 5'-Deoxyadenosine + L-Methionine + Acceptor (R09394, EC 4.1.99.22). Catalysed by GTP 3',8-cyclase: moaA (K5X84_00710).
(2) (8S)-3',8-Cyclo-7,8-dihydroguanosine 5'-triphosphate <=> Precursor Z. (8S)-3',8-Cyclo-7,8-dihydroguanosine 5'-triphosphate + H2O <=> Precursor Z + Diphosphate (R11372, EC 4.6.1.17). Catalysed by cyclic pyranopterin monophosphate synthase: moaC (K5X84_00725).
(3) Precursor Z <=> Molybdopterin. Precursor Z + 2 Thiocarboxy-[sulfur-carrier protein] <=> Molybdopterin + 2 Sulfur-carrier protein (R09395, EC 2.8.1.12). Catalysed by molybdopterin synthase catalytic subunit: moaE (K5X84_00735).
(4) Molybdopterin <=> Adenylated molybdopterin. ATP + Molybdopterin <=> Diphosphate + Adenylated molybdopterin (R09726, EC 2.7.7.75). Catalysed by molybdopterin adenylyltransferase: K5X84_00720; molybdopterin adenylyltransferase: mog (K5X84_00860).
(5) Adenylated molybdopterin <=> Molybdoenzyme molybdenum cofactor. Adenylated molybdopterin + Molybdate <=> Molybdoenzyme molybdenum cofactor + AMP + H2O (R09735, EC 2.10.1.1). Catalysed by molybdopterin molybdotransferase: K5X84_00760.

## Methionine degradation (module M00035, complete in this genome)
(1) L-Methionine <=> S-Adenosyl-L-methionine. Orthophosphate + Diphosphate + S-Adenosyl-L-methionine <=> ATP + L-Methionine + H2O (R00177, EC 2.5.1.6). Catalysed by S-adenosylmethionine synthetase: metK (K5X84_10460).
(2) S-Adenosyl-L-methionine <=> S-Adenosyl-L-homocysteine. S-Adenosyl-L-methionine + DNA cytosine <=> S-Adenosyl-L-homocysteine + 5-Methylcytosine in DNA (R04858, EC 2.1.1.37). Catalysed by DNA (cytosine-5)-methyltransferase 1: K5X84_12020.
